ZS_bin_23_pep (JianfengLiu1/Biohydrogen_GEMs_iMeta): Starch and sucrose metabolism
Organism: an organism or community that the file does not name
5 reactions and 3 genes.
The model file names no subsystems; reactions are grouped by the subsystem or pathway that their identifiers have in BiGG, VMH, KEGG or MetaCyc, so a group may be only a fragment of its pathway.

reaction | equation | compartment | EC | gene rule | PMID
Beta-glucosidase | Cellobiose + H2O <-> 2 D-Glucose | cytosol | 3.2.1.21, 3.2.1.74 | ZS_bin_23_GM001126 | -
Beta-fructofuranosidase | H2O + Alpha,alpha'-Trehalose 6-phosphate <-> D-Fructose + D-Glucose 6-phosphate | cytosol | - | - | -
Alpha glucosidase | H2O + Maltose -> 2 D-Glucose | cytosol | 3.2.1.20 | ZS_bin_23_GM000657 | -
1 4 alpha glucan branching enzyme  glyg4n   bglyg4n | Glycogen 4 units linear glucan -> Branching glycogen 4 units | cytosol | - | ZS_bin_23_GM000880 | -
Glycogen debranching enzyme  bglyg4n   glyg4n | Branching glycogen 4 units -> Glycogen 4 units linear glucan | cytosol | - | - | -

Genes: ZS_bin_23_GM001126, ZS_bin_23_GM000880, ZS_bin_23_GM000657